AGORA2 Bifidobacterium bifidum NCIMB 41171: Nucleotide salvage pathway
Organism: Bifidobacterium bifidum NCIMB 41171
4 reactions and 3 genes.

- Adenine + 5-Phospho-alpha-D-ribose 1-diphosphate -> AMP + Diphosphate in the cytosol. Adenine Phosphoribosyltransferase (EC 2.4.2.7, 2.4.2.8), encoded by 398513.5.peg.434.
- Guanine + 5-Phospho-alpha-D-ribose 1-diphosphate -> GMP + Diphosphate in the cytosol. Guanine Phosphoribosyltransferase (EC 2.4.2.22, 2.4.2.7, 2.4.2.8), encoded by 398513.5.peg.1625.
- Hypoxanthine + 5-Phospho-alpha-D-ribose 1-diphosphate -> IMP + Diphosphate in the cytosol. Hypoxanthine Phosphoribosyltransferase (Hypoxanthine) (EC 2.4.2.8), encoded by 398513.5.peg.1625.
- 5-Phospho-alpha-D-ribose 1-diphosphate + uracil -> Diphosphate + UMP in the cytosol. uracil phosphoribosyltransferase (EC 2.4.2.9), encoded by 398513.5.peg.840.